A KEGG organism pathway
Organism: Sphingobium sp. CAP-1 (Prokaryotes > Bacteria > Alphaproteobacteria > Sphingobium)
Projected from a reference pathway through KEGG orthologs, so not all of it need apply to this organism.
Only part of this genome's gene assignments is listed here.

## Reaction sequence 1 (genes listed for only part of it)
1. D-Galactose <=> alpha-D-Galactose (R10619, EC 5.1.3.3). Catalysed by aldose 1-epimerase: GL174_03420, GL174_08980.
2. alpha-D-Galactose => alpha-D-Galactose 1-phosphate. Reaction R01092.
3. alpha-D-Galactose 1-phosphate + UDP-glucose <=> UDP-alpha-D-galactose + D-Glucose 1-phosphate. Reaction R00955.
4. UDP-alpha-D-galactose <=> UDP-glucose. UDP-glucose <=> UDP-alpha-D-galactose (R00291, EC 5.1.3.2). Catalysed by UDP-glucose 4-epimerase: galE (GL174_06340).

## Further reactions
- D-Galactose => D-Galactono-1,4-lactone. D-Galactose + NAD+ <=> D-Galactono-1,4-lactone + NADH + H+ (R01094, EC 1.1.1.48). Catalysed by D-galactose 1-dehydrogenase: GL174_17915.
- D-Galactose => D-Galactono-1,4-lactone. D-Galactose + NADP+ <=> D-Galactono-1,4-lactone + NADPH + H+ (R01097, EC 1.1.1.48). Catalysed by D-galactose 1-dehydrogenase: GL174_17915.
- Lactose => alpha-D-Glucose + D-Galactose. Lactose + H2O <=> alpha-D-Glucose + D-Galactose (R01678, EC 3.2.1.23). Catalysed by beta-galactosidase: GL174_13230.
- alpha-D-Glucose <=> alpha-D-Glucose 6-phosphate. ATP + alpha-D-Glucose <=> ADP + alpha-D-Glucose 6-phosphate (R01786, EC 2.7.1.2). Catalysed by glucokinase: glk (GL174_06400).
- Galactan => D-Galactose. Galactan + H2O <=> D-Galactose + Galactan (R01105, EC 3.2.1.23). Catalysed by beta-galactosidase: GL174_13230.
- alpha-D-Galactosyl-(1->3)-1D-myo-inositol <=> D-Galactose + myo-Inositol. alpha-D-Galactosyl-(1->3)-1D-myo-inositol + H2O <=> myo-Inositol + D-Galactose (R01194, EC 3.2.1.22). Catalysed by alpha-galactosidase: GL174_18200.
- Raffinose => Sucrose. Raffinose + H2O <=> D-Galactose + Sucrose (R01103, EC 3.2.1.22). Catalysed by alpha-galactosidase: GL174_18200.
- Melibiose => D-Galactose + D-Glucose. Melibiose + H2O <=> D-Galactose + D-Glucose (R01101, EC 3.2.1.22). Catalysed by alpha-galactosidase: GL174_18200.
- Stachyose => D-Galactose + Raffinose. Stachyose + H2O <=> Raffinose + D-Galactose (R03634, EC 3.2.1.22). Catalysed by alpha-galactosidase: GL174_18200.
- D-Gal alpha 1->6D-Gal alpha 1->6D-Glucose => Melibiose + D-Galactose. D-Gal alpha 1->6D-Gal alpha 1->6D-Glucose + H2O <=> D-Galactose + Melibiose (R05549, EC 3.2.1.22). Catalysed by alpha-galactosidase: GL174_18200.
- 3-beta-D-Galactosyl-sn-glycerol <=> Glycerol + D-Galactose. 3-beta-D-Galactosyl-sn-glycerol + H2O <=> D-Galactose + Glycerol (R01104, EC 3.2.1.22). Catalysed by alpha-galactosidase: GL174_18200.
- Epimelibiose <=> D-Mannose + D-Galactose. Epimelibiose + H2O <=> D-Mannose + D-Galactose (R01329, EC 3.2.1.22). Catalysed by alpha-galactosidase: GL174_18200.
- Melibiitol <=> D-Sorbitol + D-Galactose. Melibiitol + H2O <=> D-Sorbitol + D-Galactose (R02926, EC 3.2.1.22). Catalysed by alpha-galactosidase: GL174_18200.

The pathway described above: Galactose metabolism - Sphingobium sp. CAP-1
KEGG pathway spca00052
Class: Metabolism > Carbohydrate metabolism
